Gut microbiome atlas model msp_0877: Galactose metabolism
Organism: Massiliomicrobiota timonensis (metagenomic species pangenome msp_0877)
22 reactions.
The model file names no subsystems; reactions are grouped by the subsystem or pathway that their identifiers have in BiGG, VMH, KEGG or MetaCyc, so a group may be only a fragment of its pathway.

reaction | equation | compartment | EC | gene rule | PMID
UDPglucose 4-epimerase | UDP-glucose <-> UDP-galactose | cytosol | 5.1.3.2 | - | -
UDP-D-galactopyranose furanomutase | UDP-galactose <-> UDP-D-galacto-1,4-furanose | cytosol | 5.4.99.9 | - | -
UDPglucose:alpha-D-galactose-1-phosphate uridylyltransferase | UDP-glucose + D-Galactose 1-phosphate <-> UDP-galactose + Glucose-1-phosphate | cytosol | 2.7.7.12 | - | -
Galactosylglycerol galactohydrolase | H2O + Galactosylglycerol -> Glycerol + Galactose | cytosol | 3.2.1.22 | - | -
ATP:D-galactose 1-phosphotransferase | ATP + Galactose -> ADP + D-Galactose 1-phosphate | cytosol | 2.7.1.6 | - | -
1-alpha-D-Galactosyl-myo-inositol galactohydrolase | H2O + Galactinol -> Galactose + L-Inositol | cytosol | 3.2.1.22 | - | -
Epimelibiose galactohydrolase | H2O + Epimelibiose -> Galactose + D-Mannose | cytosol | 3.2.1.22 | - | -
Melibiitol galactohydrolase | H2O + Melibiitol -> Galactose + Sorbitol | cytosol | 3.2.1.22 | - | -
ATP:D-tagatose-6-phosphate 1-phosphotransferase | ATP + D-Tagatose 6-phosphate -> ADP + D-Tagatose 1,6-biphosphate | cytosol | 2.7.1.11, 2.7.1.144, 2.7.1.145, 2.7.1.56 | - | -
D-Tagatose 1,6-bisphosphate triosephosphate lyase | D-Tagatose 1,6-biphosphate <-> Glycerone-phosphate + Glyceraldehyde3-phosphate | cytosol | 4.1.2.40 | - | -
ITP:D-Tagatose 6-phosphate 1-phosphotransferase | ITP + D-Tagatose 6-phosphate <-> IDP + D-Tagatose 1,6-biphosphate | cytosol | 2.7.1.11 | - | -
CTP:D-Tagatose 6-phosphate 1-phosphotransferase | CTP + D-Tagatose 6-phosphate -> CDP + D-Tagatose 1,6-biphosphate | cytosol | 2.7.1.11 | - | -
UTP:D-Tagatose 6-phosphate 1-phosphotransferase | UTP + D-Tagatose 6-phosphate -> UDP + D-Tagatose 1,6-biphosphate | cytosol | 2.7.1.11 | - | -
a-galactosidase (stachyose) | H2O + Stachyose -> Galactose + Melitose | cytosol | 3.2.1.22 | - | -
Raffinose galactohydrolase | H2O + Melitose -> Sucrose + Galactose | cytosol | 3.2.1.22 | - | -
alpha-D-Glucoside glucohydrolase | H2O + Sucrose -> D-Glucose + D-Fructose | cytosol | 3.2.1.20, 3.2.1.26, 3.2.1.48 | - | -
Raffinose fructohydrolase | H2O + Melitose -> D-Fructose + Melibiose | cytosol | 3.2.1.26 | - | -
alpha-D-Glucoside glucohydrolase | H2O + Melibiose -> D-Glucose + Galactose | cytosol | 3.2.1.20, 3.2.1.22 | - | -
Stachyose fructohydrolase | H2O + Stachyose -> D-Fructose + Manninotriose | cytosol | 3.2.1.26 | - | -
rxn03838 | H2O + Manninotriose -> Galactose + Melibiose | cytosol | 3.2.1.22 | - | -
Protein-N(pai)-phosphohistidine:N-Acetyl-D-galactosamine | H+ + N-Acetyl-D-chondrosamine + Protein N-pros-phosphohistidine -> N-Acetyl-D-galactosamine 6-phosphate + Protein histidine | cytosol | 2.7.1.69 | - | -
Protein-N(pai)-phosphohistidine:D-Galactosamine | H+ + D-Chondrosamine + Protein N-pros-phosphohistidine -> D-Galactosamine 6-phosphate + Protein histidine | cytosol | 2.7.1.69 | - | -